One subsystem of GCF_022693475.1 (pascalaldo/bigg_models_data), a genome-scale metabolic model of an organism or community that the file does not name: 10 reactions and 16 genes.
The model file names no subsystems; reactions are grouped by the subsystem or pathway that their identifiers have in BiGG, VMH, KEGG or MetaCyc, so a group may be only a fragment of its pathway.

reaction | equation | compartment | EC | gene rule | PMID
Alanine glyoxylate aminotransferase  irreversible | L-Alanine + Glyoxylate <-> Glycine + Pyruvate | cytosol | 2.6.1.44 | CLOINNGCF_022693475_06940 | -
Glycine hydroxymethyltransferase, reversible | L-Serine + 5,6,7,8-Tetrahydrofolate <-> Glycine + H2O + 5,10-Methylenetetrahydrofolate | cytosol | 2.1.2.1 | CLOINNGCF_022693475_10585 | -
D-serine dehydrogenase | Nicotinamide adenine dinucleotide phosphate + D-Serine <-> 2-Aminomalonate semialdehyde + H+ + Nicotinamide adenine dinucleotide phosphate - reduced | cytosol | - | CLOINNGCF_022693475_09475 | -
L-serine dehydrogenase | Nicotinamide adenine dinucleotide phosphate + L-Serine <-> 2-Aminomalonate semialdehyde + H+ + Nicotinamide adenine dinucleotide phosphate - reduced | cytosol | 1.1.1.276 | CLOINNGCF_022693475_09475 | -
Glycerate kinase | ATP + (R)-Glycerate -> D-Glycerate 2-phosphate + ADP + H+ | cytosol | 2.7.1.165, 2.7.1.31 | CLOINNGCF_022693475_05880 | -
Homoserine dehydrogenase  NADH   irreversible | L-Aspartate 4-semialdehyde + H+ + Nicotinamide adenine dinucleotide - reduced -> L-Homoserine + Nicotinamide adenine dinucleotide | cytosol | 1.1.1.3 | CLOINNGCF_022693475_12990 | -
Phosphoglycerate dehydrogenase | 3-Phospho-D-glycerate + Nicotinamide adenine dinucleotide -> 3-Phosphohydroxypyruvate + H+ + Nicotinamide adenine dinucleotide - reduced | cytosol | 1.1.1.95 | CLOINNGCF_022693475_00710 or CLOINNGCF_022693475_01840 or CLOINNGCF_022693475_04725 or CLOINNGCF_022693475_07545 or CLOINNGCF_022693475_10380 or (CLOINNGCF_022693475_07545 and CLOINNGCF_022693475_07775) | -
Phosphoserine transaminase | 3-Phosphohydroxypyruvate + L-Glutamate -> 2-Oxoglutarate + O-Phospho-L-serine | cytosol | 2.6.1.52 | CLOINNGCF_022693475_00705 | -
Phosphoserine phosphatase (L-serine) | H2O + O-Phospho-L-serine -> Phosphate + L-Serine | cytosol | 3.1.3.3 | CLOINNGCF_022693475_06290 | -
L-serine deaminase | L-Serine -> Ammonium + Pyruvate | cytosol | 4.3.1.15, 4.3.1.17, 4.3.1.19 | CLOINNGCF_022693475_02375 or CLOINNGCF_022693475_05105 or CLOINNGCF_022693475_06790 | -

Genes: CLOINNGCF_022693475_06940, CLOINNGCF_022693475_09475, CLOINNGCF_022693475_10585, CLOINNGCF_022693475_05880, CLOINNGCF_022693475_12990, CLOINNGCF_022693475_00710, CLOINNGCF_022693475_01840, CLOINNGCF_022693475_04725, CLOINNGCF_022693475_07545, CLOINNGCF_022693475_10380, CLOINNGCF_022693475_07775, CLOINNGCF_022693475_00705, CLOINNGCF_022693475_06290, CLOINNGCF_022693475_02375, CLOINNGCF_022693475_05105, CLOINNGCF_022693475_06790

Subsystem: Glycine and Serine Metabolism